A KEGG organism pathway
Organism: Mycobacterium canettii CIPT 140010059 (Prokaryotes > Bacteria > Actinomycetota > Mycobacterium)
Genes are placed on KEGG's reference pathway by orthology. The organism may not use every step.
Only part of this genome's gene assignments is listed here. (part 2 of 2)

[Further reactions]
Isocitrate <=> Glyoxylate. Isocitrate <=> Succinate + Glyoxylate (R00479, EC 4.1.3.1). Catalysed by isocitrate/methylisocitrate lyase: icl, aceAa, aceAb.
3-Phospho-D-glycerate <=> 3-Phosphonooxypyruvate. 3-Phospho-D-glycerate + NAD+ <=> 3-Phosphonooxypyruvate + NADH + H+ (R01513, EC 1.1.1.95). Catalysed by D-3-phosphoglycerate dehydrogenase / 2-oxoglutarate reductase: serA2 (MCAN_07331), serA1 (MCAN_30181).
D-Fructose 6-phosphate <=> D-Fructose 1,6-bisphosphate. Diphosphate + D-Fructose 6-phosphate <=> Orthophosphate + D-Fructose 1,6-bisphosphate (R00764, EC 2.7.1.90). Catalysed by ATP-dependent phosphofructokinase / diphosphate-dependent phosphofructokinase: pfkA.
D-Ribose 5-phosphate <=> 5-Phospho-alpha-D-ribose 1-diphosphate. ATP + D-Ribose 5-phosphate <=> AMP + 5-Phospho-alpha-D-ribose 1-diphosphate (R01049, EC 2.7.6.1). Catalysed by ribose-phosphate pyrophosphokinase: prsA (MCAN_10221).
L-Serine <=> O-Acetyl-L-serine. L-Serine + Acetyl-CoA <=> O-Acetyl-L-serine + CoA (R00586, EC 2.3.1.30). Catalysed by serine O-acetyltransferase: cysE (MCAN_23671).
Hydrogen sulfide + O-Acetyl-L-serine <=> Acetate + L-Cysteine. O-Acetyl-L-serine + Hydrogen sulfide <=> L-Cysteine + Acetate (R00897, EC 2.5.1.47). Catalysed by cysteine synthase: cysK1 (MCAN_23661), MCAN_37051.
L-Serine <=> 5,10-Methylenetetrahydromethanopterin. L-Serine + 5,6,7,8-Tetrahydromethanopterin <=> 5,10-Methylenetetrahydromethanopterin + Glycine + H2O (R09099, EC 2.1.2.1). Catalysed by glycine hydroxymethyltransferase: glyA2, glyA1.
2-Phospho-D-glycerate <=> 3-Phospho-D-glycerate (R01518, EC 5.4.2.11). Catalysed by 2,3-bisphosphoglycerate-dependent phosphoglycerate mutase: gpm1 (MCAN_04891).
alpha-D-Glucose 6-phosphate <=> beta-D-Fructose 6-phosphate (R02740, EC 5.3.1.9). Catalysed by glucose-6-phosphate isomerase: pgi.
S-(Hydroxymethyl)glutathione <=> S-Formylglutathione. S-(Hydroxymethyl)glutathione + NAD+ <=> S-Formylglutathione + NADH + H+ (R06983, EC 1.1.1.284). Catalysed by S-(hydroxymethyl)glutathione dehydrogenase / alcohol dehydrogenase: adhB (MCAN_07651).
L-Aspartate 4-semialdehyde <=> (2S,4S)-4-Hydroxy-2,3,4,5-tetrahydrodipicolinate. L-Aspartate 4-semialdehyde + Pyruvate <=> (2S,4S)-4-Hydroxy-2,3,4,5-tetrahydrodipicolinate + H2O (R10147, EC 4.3.3.7). Catalysed by 4-hydroxy-tetrahydrodipicolinate synthase: dapA (MCAN_27801).
3-Hydroxypimeloyl-CoA <=> 3-Oxopimeloyl-CoA. 3-Hydroxypimeloyl-CoA + NAD+ <=> 3-Oxopimeloyl-CoA + NADH + H+ (R05305, EC 1.1.1.35). Catalysed by 3-hydroxyacyl-CoA dehydrogenase / enoyl-CoA hydratase / 3-hydroxybutyryl-CoA epimerase: fadB.
3-Oxopimeloyl-CoA <=> Glutaryl-CoA. 3-Oxopimeloyl-CoA + CoA <=> Glutaryl-CoA + Acetyl-CoA (R05586, EC 2.3.1.16). Catalysed by acetyl-CoA acyltransferase: fadA5, fadA6, ltp1.
Urea <=> HCO3- + Ammonia. Urea + 2 H2O <=> HCO3- + 2 Ammonia (R13420, EC 3.5.1.5). Catalysed by urease subunit alpha: ureC (MCAN_18651); urease subunit beta: ureB (MCAN_18641); urease subunit gamma: ureA (MCAN_18631).
Ammonia <=> L-Glutamine. ATP + L-Glutamate + Ammonia <=> ADP + Orthophosphate + L-Glutamine (R00253, EC 6.3.1.2). Catalysed by glutamine synthetase: glnA3 (MCAN_18931), glnA1 (MCAN_22431), glnA2 (MCAN_22451), glnA4 (MCAN_28821).
Acrylic acid <=> Acrylamide. Acrylic acid + Ammonia <=> Acrylamide + H2O (R05551, EC 3.5.1.4). Catalysed by amidase: amiB2 (MCAN_12771), amiA2 (MCAN_23951), amiC (MCAN_29091), MCAN_31901, amiD (MCAN_34011).
3'-Phosphoadenylyl sulfate <=> Adenylyl sulfate. 3'-Phosphoadenylyl sulfate + H2O <=> Adenylyl sulfate + Orthophosphate (R00508, EC 3.1.3.7). Catalysed by 3'(2'), 5'-bisphosphate nucleotidase: cysQ (MCAN_21551); bifunctional oligoribonuclease and PAP phosphatase NrnA: MCAN_28591.
Sulfite <=> Sulfate. Sulfite + Oxygen + H2O <=> Sulfate + Hydrogen peroxide (R00533, EC 1.8.3.1). Catalysed by sulfite oxidase: MCAN_17721.
O-Succinyl-L-homoserine + Hydrogen sulfide <=> L-Homocysteine + Succinate (R01288, EC 2.5.1.48, 2.5.1.-). Catalysed by cystathionine gamma-synthase: metB (MCAN_10851); O-succinylhomoserine sulfhydrylase: metZ (MCAN_03931).
Hydrogen sulfide <=> Polysulfide. n Hydrogen sulfide + n Quinone <=> Polysulfide + n Hydroquinone (R10152, EC 1.8.5.4). Catalysed by sulfide:quinone oxidoreductase: MCAN_03331.
Methanethiol <=> Dimethyl sulfide. S-Adenosyl-L-methionine + Methanethiol <=> S-Adenosyl-L-homocysteine + Dimethyl sulfide (R11546, EC 2.1.1.334). Catalysed by methanethiol S-methyltransferase: MCAN_32561.
Thiosulfate <=> Sulfite. Thiosulfate + Cyanide ion <=> Sulfite + Thiocyanate (R01931, EC 2.8.1.1). Catalysed by thiosulfate/3-mercaptopyruvate sulfurtransferase: cysA2 (MCAN_08171), sseB (MCAN_23131), sseA (MCAN_33061).
D-Glucose 1-phosphate <=> UDP-glucose. UTP + D-Glucose 1-phosphate <=> Diphosphate + UDP-glucose (R00289, EC 2.7.7.9). Catalysed by UTP--glucose-1-phosphate uridylyltransferase: galU (MCAN_09981).
UDP-glucose <=> UDP-glucuronate. UDP-glucose + H2O + 2 NAD+ <=> UDP-glucuronate + 2 NADH + 2 H+ (R00286, EC 1.1.1.22). Catalysed by UDPglucose 6-dehydrogenase: udgA (MCAN_03241).
O-Phospho-L-serine <=> L-Serine. O-Phospho-L-serine + H2O <=> L-Serine + Orthophosphate (R00582, EC 3.1.3.3). Catalysed by phosphoserine phosphatase: serB2 (MCAN_30671).
Ethanol <=> Acetaldehyde. Ethanol + NADP+ <=> Acetaldehyde + NADPH + H+ (R00746, EC 1.1.1.2). Catalysed by alcohol dehydrogenase (NADP+): adhC (MCAN_30701).
Ethanol <=> Acetaldehyde. Ethanol + NAD+ <=> Acetaldehyde + NADH + H+ (R00754, EC 1.1.1.1). Catalysed by alcohol dehydrogenase: adhE1 (MCAN_01681), adh (MCAN_15531); S-(hydroxymethyl)glutathione dehydrogenase / alcohol dehydrogenase: adhB; alcohol dehydrogenase, propanol-preferring: adhA (MCAN_18771).
D-Fructose 1-phosphate <=> Glycerone phosphate. D-Fructose 1-phosphate <=> Glycerone phosphate + D-Glyceraldehyde (R02568, EC 4.1.2.13). Catalysed by fructose-bisphosphate aldolase, class II: fba.
beta-D-Glucose <=> beta-D-Glucose 6-phosphate. ATP + beta-D-Glucose <=> ADP + beta-D-Glucose 6-phosphate (R01600, EC 2.7.1.2). Catalysed by glucokinase: MCAN_06491.
beta-D-Glucose <=> beta-D-Glucose 6-phosphate. Polyphosphate + beta-D-Glucose <=> Polyphosphate + beta-D-Glucose 6-phosphate (R02187, EC 2.7.1.63). Catalysed by polyphosphate glucokinase: ppgK (MCAN_27281).
alpha-D-Glucose <=> alpha-D-Glucose 6-phosphate. ATP + alpha-D-Glucose <=> ADP + alpha-D-Glucose 6-phosphate (R01786, EC 2.7.1.2). Catalysed by glucokinase: MCAN_06491.
alpha-D-Glucose <=> alpha-D-Glucose 6-phosphate. Polyphosphate + alpha-D-Glucose <=> Polyphosphate + alpha-D-Glucose 6-phosphate (R02189, EC 2.7.1.63). Catalysed by polyphosphate glucokinase: ppgK.
D-Glucose 1-phosphate <=> alpha-D-Glucose 6-phosphate (R00959, EC 5.4.2.2). Catalysed by phosphoglucomutase: pgmA (MCAN_30931).
Butanal <=> Butanoyl-CoA. Butanal + CoA + NAD+ <=> Butanoyl-CoA + NADH + H+ (R01172, EC 1.2.1.10). Catalysed by acetaldehyde dehydrogenase: MCAN_35461.
Benzoyl phosphate <=> Benzoate. Benzoyl phosphate + H2O <=> Benzoate + Orthophosphate (R01421, EC 3.6.1.7). Catalysed by acylphosphatase: acyP (MCAN_29441).
Cholesterol <=> Cholest-4-en-3-one. Cholesterol + Oxygen <=> Cholest-4-en-3-one + Hydrogen peroxide (R01459, EC 1.1.3.6). Catalysed by cholesterol oxidase: choD (MCAN_34331).
Cholest-4-en-3-one <=> Delta4-Dafachronic acid. Cholest-4-en-3-one + 6 Reduced ferredoxin + 6 H+ + 3 Oxygen <=> Delta4-Dafachronic acid + 6 Oxidized ferredoxin + 4 H2O (R11357, EC 1.14.15.29). Catalysed by cholest-4-en-3-one 26-monooxygenase: cyp125 (MCAN_35561).
Delta4-Dafachronic acid <=> (25S)-3-Oxocholest-4-en-26-oyl-CoA. ATP + Delta4-Dafachronic acid + CoA <=> AMP + Diphosphate + (25S)-3-Oxocholest-4-en-26-oyl-CoA (R10770, EC 6.2.1.42). Catalysed by 3-oxocholest-4-en-26-oate---CoA ligase: fadD19 (MCAN_35261).
(25S)-3-Oxocholest-4-en-26-oyl-CoA <=> 3-Oxocholest-4,24-dien-26-oyl-CoA. (25S)-3-Oxocholest-4-en-26-oyl-CoA + Acceptor <=> 3-Oxocholest-4,24-dien-26-oyl-CoA + Reduced acceptor (R13463, EC 1.3.99.-). Catalysed by 3-oxocholest-4-en-26-oyl-CoA dehydrogenase beta subunit: fadE27 (MCAN_35191).
Cholest-4-en-3-one <=> (25R)-3-Oxocholest-4-en-26-oate. Cholest-4-en-3-one + 6 Reduced [2Fe-2S] ferredoxin + 3 Oxygen <=> (25R)-3-Oxocholest-4-en-26-oate + 6 Oxidized [2Fe-2S] ferredoxin + 4 H2O (R11361, EC 1.14.15.28). Catalysed by cholest-4-en-3-one 26-monooxygenase: cyp142 (MCAN_35291).
(25R)-3-Oxocholest-4-en-26-oate <=> (25R)-3-Oxocholest-4-en-26-oyl-CoA. (25R)-3-Oxocholest-4-en-26-oate + ATP + CoA <=> (25R)-3-Oxocholest-4-en-26-oyl-CoA + AMP + Diphosphate (R13461, EC 6.2.1.42). Catalysed by 3-oxocholest-4-en-26-oate---CoA ligase: fadD19.
Pyridoxamine <=> Pyridoxal. Pyridoxamine + H2O + Oxygen <=> Pyridoxal + Ammonia + Hydrogen peroxide (R01710, EC 1.4.3.5). Catalysed by pyridoxamine 5'-phosphate oxidase: pdxH (MCAN_26501).
Pyridoxine <=> Pyridoxal. Pyridoxine + Oxygen <=> Pyridoxal + Hydrogen peroxide (R01711, EC 1.4.3.5). Catalysed by pyridoxamine 5'-phosphate oxidase: pdxH.
L-Homoserine <=> O-Phospho-L-homoserine. ATP + L-Homoserine <=> ADP + O-Phospho-L-homoserine (R01771, EC 2.7.1.39). Catalysed by homoserine kinase: thrB (MCAN_13131).
O-Phospho-L-homoserine <=> L-Threonine. O-Phospho-L-homoserine + H2O <=> L-Threonine + Orthophosphate (R01466, EC 4.2.3.1). Catalysed by threonine synthase: thrC (MCAN_13121).
L-Homoserine <=> L-Aspartate 4-semialdehyde. L-Homoserine + NAD+ <=> L-Aspartate 4-semialdehyde + NADH + H+ (R01773, EC 1.1.1.3). Catalysed by homoserine dehydrogenase: thrA (MCAN_13111).
L-Homoserine <=> L-Aspartate 4-semialdehyde. L-Homoserine + NADP+ <=> L-Aspartate 4-semialdehyde + NADPH + H+ (R01775, EC 1.1.1.3). Catalysed by homoserine dehydrogenase: thrA.
L-Homoserine <=> O-Succinyl-L-homoserine. Succinyl-CoA + L-Homoserine <=> CoA + O-Succinyl-L-homoserine (R01777, EC 2.3.1.46). Catalysed by homoserine O-acetyltransferase/O-succinyltransferase: metA (MCAN_33681).
Androstenedione <=> Androsta-1,4-diene-3,17-dione. Androstenedione + Acceptor <=> Androsta-1,4-diene-3,17-dione + Reduced acceptor (R09884, EC 1.3.99.4). Catalysed by 3-oxosteroid 1-dehydrogenase: MCAN_35481.
Androsta-1,4-diene-3,17-dione <=> 9alpha-Hydroxyandrosta-1,4-diene-3,17-dione. Androsta-1,4-diene-3,17-dione + 2 Reduced ferredoxin + 2 H+ + Oxygen <=> 9alpha-Hydroxyandrosta-1,4-diene-3,17-dione + 2 Oxidized ferredoxin + H2O (R09860, EC 1.14.15.30). Catalysed by 3-ketosteroid 9alpha-monooxygenase subunit A: MCAN_35371; 3-ketosteroid 9alpha-monooxygenase subunit B: hmp (MCAN_35841).
3-Hydroxy-9,10-secoandrosta-1,3,5(10)-triene-9,17-dione <=> 3,4-Dihydroxy-9,10-secoandrosta-1,3,5(10)-triene-9,17-dione. 3-Hydroxy-9,10-secoandrosta-1,3,5(10)-triene-9,17-dione + Reduced FMN + Oxygen <=> 3,4-Dihydroxy-9,10-secoandrosta-1,3,5(10)-triene-9,17-dione + FMN + H2O (R09819, EC 1.14.14.12). Catalysed by 3-hydroxy-9,10-secoandrosta-1,3,5(10)-triene-9,17-dione monooxygenase: MCAN_35831.
3,4-Dihydroxy-9,10-secoandrosta-1,3,5(10)-triene-9,17-dione <=> 3-Hydroxy-5,9,17-trioxo-4,5:9,10-disecoandrosta-1(10),2-dien-4-oate. 3,4-Dihydroxy-9,10-secoandrosta-1,3,5(10)-triene-9,17-dione + Oxygen <=> 3-Hydroxy-5,9,17-trioxo-4,5:9,10-disecoandrosta-1(10),2-dien-4-oate (R04597, EC 1.13.11.25). Catalysed by 3,4-dihydroxy-9,10-secoandrosta-1,3,5(10)-triene-9,17-dione 4,5-dioxygenase: bphC (MCAN_35811).
Links 3-Hydroxy-5,9,17-trioxo-4,5:9,10-disecoandrosta-1(10),2-dien-4-oate and 3-[(3aS,4S,7aS)-7a-Methyl-1,5-dioxo-octahydro-1H-inden-4-yl]propanoate. 3-Hydroxy-5,9,17-trioxo-4,5:9,10-disecoandrosta-1(10),2-dien-4-oate + H2O <=> 3-[(3aS,4S,7aS)-7a-Methyl-1,5-dioxo-octahydro-1H-inden-4-yl]propanoate + (2Z,4Z)-2-Hydroxyhexa-2,4-dienoate (R09883, EC 3.7.1.17). Catalysed by 4,5:9,10-diseco-3-hydroxy-5,9,17-trioxoandrosta-1(10),2-diene-4-oate hydrolase: bphD (MCAN_35821).
3-[(3aS,4S,7aS)-7a-Methyl-1,5-dioxo-octahydro-1H-inden-4-yl]propanoate <=> 3-[(3aS,4S,7aS)-7a-Methyl-1,5-dioxo-octahydro-1H-inden-4-yl]propanoyl-CoA. ATP + 3-[(3aS,4S,7aS)-7a-Methyl-1,5-dioxo-octahydro-1H-inden-4-yl]propanoate + CoA <=> AMP + Diphosphate + 3-[(3aS,4S,7aS)-7a-Methyl-1,5-dioxo-octahydro-1H-inden-4-yl]propanoyl-CoA (R10769, EC 6.2.1.41). Catalysed by HIP---CoA ligase: fadD3 (MCAN_35721).
N-Succinyl-LL-2,6-diaminoheptanedioate <=> LL-2,6-Diaminoheptanedioate. N-Succinyl-LL-2,6-diaminoheptanedioate + H2O <=> Succinate + LL-2,6-Diaminoheptanedioate (R02734, EC 3.5.1.18). Catalysed by succinyl-diaminopimelate desuccinylase: dapE (MCAN_12171).
LL-2,6-Diaminoheptanedioate <=> meso-2,6-Diaminoheptanedioate (R02735, EC 5.1.1.7). Catalysed by diaminopimelate epimerase: dapF (MCAN_27521).
meso-2,6-Diaminoheptanedioate <=> L-Lysine. meso-2,6-Diaminoheptanedioate <=> L-Lysine + CO2 (R00451, EC 4.1.1.20). Catalysed by diaminopimelate decarboxylase: lysA (MCAN_13101).
L-Fuculose 1-phosphate <=> (S)-Lactaldehyde + Glycerone phosphate. L-Fuculose 1-phosphate <=> Glycerone phosphate + (S)-Lactaldehyde (R02262, EC 4.1.2.17). Catalysed by L-fuculose-phosphate aldolase: fucA (MCAN_07321).
2-Carboxy-2,5-dihydro-5-oxofuran-2-acetate <=> 2-Oxo-2,3-dihydrofuran-5-acetate. 2-Carboxy-2,5-dihydro-5-oxofuran-2-acetate <=> 2-Oxo-2,3-dihydrofuran-5-acetate + CO2 (R03470, EC 4.1.1.44). Catalysed by 4-carboxymuconolactone decarboxylase: MCAN_07751.
D-Allose 6-phosphate <=> D-Allulose 6-phosphate (R09030, EC 5.3.1.6). Catalysed by ribose 5-phosphate isomerase B: MCAN_25041.
7-Methyl-3-oxo-6-octenoyl-CoA <=> 5-Methylhex-4-enoyl-CoA + Acetyl-CoA. 7-Methyl-3-oxo-6-octenoyl-CoA + CoA <=> 5-Methylhex-4-enoyl-CoA + Acetyl-CoA (R08091, EC 2.3.1.16). Catalysed by acetyl-CoA acyltransferase: fadA5, fadA6, ltp1.
(2E)-5-Methylhexa-2,4-dienoyl-CoA <=> 3-Hydroxy-5-methylhex-4-enoyl-CoA. (2E)-5-Methylhexa-2,4-dienoyl-CoA + H2O <=> 3-Hydroxy-5-methylhex-4-enoyl-CoA (R08093, EC 4.2.1.17). Catalysed by enoyl-CoA hydratase: echA8, echA12, echA14, echA17; 3-hydroxyacyl-CoA dehydrogenase / enoyl-CoA hydratase / 3-hydroxybutyryl-CoA epimerase: fadB.
3-Hydroxy-5-methylhex-4-enoyl-CoA <=> 5-Methyl-3-oxo-4-hexenoyl-CoA. 3-Hydroxy-5-methylhex-4-enoyl-CoA + NAD+ <=> 5-Methyl-3-oxo-4-hexenoyl-CoA + NADH + H+ (R08094, EC 1.1.1.35). Catalysed by 3-hydroxyacyl-CoA dehydrogenase / enoyl-CoA hydratase / 3-hydroxybutyryl-CoA epimerase: fadB.
5-Methyl-3-oxo-4-hexenoyl-CoA <=> 3-Methylcrotonyl-CoA. 5-Methyl-3-oxo-4-hexenoyl-CoA + CoA <=> 3-Methylcrotonyl-CoA + Acetyl-CoA (R08095, EC 2.3.1.16). Catalysed by acetyl-CoA acyltransferase: fadA5, fadA6, ltp1.
O-Phospho-L-serine <=> 3-Phosphonooxypyruvate. O-Phospho-L-serine + 2-Oxoglutarate <=> 3-Phosphonooxypyruvate + L-Glutamate (R04173, EC 2.6.1.52). Catalysed by phosphoserine aminotransferase: serC (MCAN_08851).
2,3,4,5-Tetrahydrodipicolinate <=> (2S,4S)-4-Hydroxy-2,3,4,5-tetrahydrodipicolinate. 2,3,4,5-Tetrahydrodipicolinate + NAD+ + H2O <=> (2S,4S)-4-Hydroxy-2,3,4,5-tetrahydrodipicolinate + NADH + H+ (R04198, EC 1.17.1.8). Catalysed by 4-hydroxy-tetrahydrodipicolinate reductase: dapB (MCAN_28011).
2,3,4,5-Tetrahydrodipicolinate <=> (2S,4S)-4-Hydroxy-2,3,4,5-tetrahydrodipicolinate. 2,3,4,5-Tetrahydrodipicolinate + NADP+ + H2O <=> (2S,4S)-4-Hydroxy-2,3,4,5-tetrahydrodipicolinate + NADPH + H+ (R04199, EC 1.17.1.8). Catalysed by 4-hydroxy-tetrahydrodipicolinate reductase: dapB.
Protoanemonin <=> cis-Acetylacrylate. Protoanemonin + H2O <=> cis-Acetylacrylate (R05510, EC 3.1.1.45). Catalysed by carboxymethylenebutenolidase: MCAN_20771, MCAN_27931.
2,3,4,5-Tetrahydrodipicolinate <=> N-Succinyl-2-L-amino-6-oxoheptanedioate. Succinyl-CoA + 2,3,4,5-Tetrahydrodipicolinate + H2O <=> CoA + N-Succinyl-2-L-amino-6-oxoheptanedioate (R04365, EC 2.3.1.117). Catalysed by 2,3,4,5-tetrahydropyridine-2,6-dicarboxylate N-succinyltransferase: MCAN_12161.
N-Succinyl-LL-2,6-diaminoheptanedioate <=> N-Succinyl-2-L-amino-6-oxoheptanedioate. N-Succinyl-LL-2,6-diaminoheptanedioate + 2-Oxoglutarate <=> N-Succinyl-2-L-amino-6-oxoheptanedioate + L-Glutamate (R04475, EC 2.6.1.17). Catalysed by acetylornithine/N-succinyldiaminopimelate aminotransferase: argD (MCAN_16641); N-succinyldiaminopimelate aminotransferase: MCAN_08601.
cis-4-Carboxymethylenebut-2-en-4-olide <=> 2-Maleylacetate. cis-4-Carboxymethylenebut-2-en-4-olide + H2O <=> 2-Maleylacetate (R03893, EC 3.1.1.45). Catalysed by carboxymethylenebutenolidase: MCAN_20771, MCAN_27931.
1,2-Dichloroethane <=> 2-Chloroethanol. 1,2-Dichloroethane + H2O <=> 2-Chloroethanol + Hydrochloric acid (R05284, EC 3.8.1.5). Catalysed by haloalkane dehalogenase: MCAN_18481, MCAN_23221, dhaA (MCAN_26211).
Chloroacetaldehyde <=> Chloroacetic acid. Chloroacetaldehyde + NAD+ + H2O <=> Chloroacetic acid + NADH + H+ (R05286, EC 1.2.1.3). Catalysed by aldehyde dehydrogenase (NAD+): MCAN_01501, MCAN_02291, aldA.
trans-1,3-Dichloropropene <=> trans-3-Chloro-2-propene-1-ol. trans-1,3-Dichloropropene + H2O <=> trans-3-Chloro-2-propene-1-ol + Hydrochloric acid (R05367, EC 3.8.1.5). Catalysed by haloalkane dehalogenase: MCAN_18481, MCAN_23221, dhaA.
trans-3-Chloro-2-propene-1-ol <=> trans-3-Chloroallyl aldehyde. trans-3-Chloro-2-propene-1-ol + NAD+ <=> trans-3-Chloroallyl aldehyde + NADH + H+ (R05233, EC 1.1.1.1). Catalysed by alcohol dehydrogenase: adhE1, adh; S-(hydroxymethyl)glutathione dehydrogenase / alcohol dehydrogenase: adhB; alcohol dehydrogenase, propanol-preferring: adhA.
trans-3-Chloroallyl aldehyde <=> trans-3-Chloroacrylic acid. trans-3-Chloroallyl aldehyde + H2O <=> trans-3-Chloroacrylic acid + 2 H+ (R05237, EC 1.2.1.3). Catalysed by aldehyde dehydrogenase (NAD+): MCAN_01501, MCAN_02291, aldA.
cis-1,3-Dichloropropene <=> cis-3-Chloro-2-propene-1-ol. cis-1,3-Dichloropropene + H2O <=> cis-3-Chloro-2-propene-1-ol + Hydrochloric acid (R05368, EC 3.8.1.5). Catalysed by haloalkane dehalogenase: MCAN_18481, MCAN_23221, dhaA.
cis-3-Chloro-2-propene-1-ol <=> cis-3-Chloroallyl aldehyde. cis-3-Chloro-2-propene-1-ol + NAD+ <=> cis-3-Chloroallyl aldehyde + NADH + H+ (R05234, EC 1.1.1.1). Catalysed by alcohol dehydrogenase: adhE1, adh; S-(hydroxymethyl)glutathione dehydrogenase / alcohol dehydrogenase: adhB; alcohol dehydrogenase, propanol-preferring: adhA.
cis-3-Chloroallyl aldehyde <=> cis-3-Chloroacrylic acid. cis-3-Chloroallyl aldehyde + H2O <=> cis-3-Chloroacrylic acid + 2 H+ (R05238, EC 1.2.1.3). Catalysed by aldehyde dehydrogenase (NAD+): MCAN_01501, MCAN_02291, aldA.
1,3,4,6-Tetrachloro-1,4-cyclohexadiene <=> 2,4,5-Trichloro-2,5-cyclohexadiene-1-ol. 1,3,4,6-Tetrachloro-1,4-cyclohexadiene + H2O <=> 2,4,5-Trichloro-2,5-cyclohexadiene-1-ol + Hydrochloric acid (R05369, EC 3.8.1.5). Catalysed by haloalkane dehalogenase: MCAN_18481, MCAN_23221, dhaA.
2,4,5-Trichloro-2,5-cyclohexadiene-1-ol <=> 2,5-Dichloro-2,5-cyclohexadiene-1,4-diol. 2,4,5-Trichloro-2,5-cyclohexadiene-1-ol + H2O <=> 2,5-Dichloro-2,5-cyclohexadiene-1,4-diol + Hydrochloric acid (R05370, EC 3.8.1.5). Catalysed by haloalkane dehalogenase: MCAN_18481, MCAN_23221, dhaA.
Hydroxylaminobenzene <=> 2-Aminophenol. 2-Aminophenol <=> Hydroxylaminobenzene (R05383, EC 5.4.4.1). Catalysed by (hydroxyamino)benzene mutase: hab (MCAN_31041).
Benzoylacetyl-CoA <=> Benzoyl-CoA. Benzoylacetyl-CoA + CoA <=> Benzoyl-CoA + Acetyl-CoA (R05506, EC 2.3.1.16). Catalysed by acetyl-CoA acyltransferase: fadA5, fadA6, ltp1.
Phenylpropanoate <=> cis-3-(Carboxy-ethyl)-3,5-cyclo-hexadiene-1,2-diol. Phenylpropanoate + Oxygen + NADH + H+ <=> cis-3-(Carboxy-ethyl)-3,5-cyclo-hexadiene-1,2-diol + NAD+ (R06782, EC 1.14.12.19). Catalysed by 3-phenylpropionate/trans-cinnamate dioxygenase ferredoxin reductase component: MCAN_18841.
cis-2-Chloro-4-carboxymethylenebut-2-en-1,4-olide <=> 2-Chloromaleylacetate. cis-2-Chloro-4-carboxymethylenebut-2-en-1,4-olide + H2O <=> 2-Chloromaleylacetate (R05511, EC 3.1.1.45). Catalysed by carboxymethylenebutenolidase: MCAN_20771, MCAN_27931.
trans-4-Carboxymethylenebut-2-en-4-olide <=> 2-Maleylacetate. trans-4-Carboxymethylenebut-2-en-4-olide + H2O <=> 2-Maleylacetate (R06838, EC 3.1.1.45). Catalysed by carboxymethylenebutenolidase: MCAN_20771, MCAN_27931.
(R)-Limonene <=> Limonene-1,2-epoxide. (R)-Limonene + NADH + Oxygen + H+ <=> Limonene-1,2-epoxide + NAD+ + H2O (R06398, EC 1.14.13.107). Catalysed by limonene 1,2-monooxygenase: MCAN_36301.
Limonene-1,2-epoxide <=> Limonene-1,2-diol. Limonene-1,2-epoxide + H2O <=> Limonene-1,2-diol (R05784, EC 3.3.2.8). Catalysed by limonene-1,2-epoxide hydrolase: MCAN_27671.
2,5-Dichloro-carboxymethylenebut-2-en-4-olide <=> 2,5-Dichloro-4-oxohex-2-enedioate. 2,5-Dichloro-carboxymethylenebut-2-en-4-olide + H2O <=> 2,5-Dichloro-4-oxohex-2-enedioate (R06835, EC 3.1.1.45). Catalysed by carboxymethylenebutenolidase: MCAN_20771, MCAN_27931.
1-Hydroxymethylnaphthalene <=> 1-Naphthaldehyde. 1-Hydroxymethylnaphthalene + NAD+ <=> 1-Naphthaldehyde + NADH + H+ (R06917, EC 1.1.1.1). Catalysed by alcohol dehydrogenase: adhE1, adh; S-(hydroxymethyl)glutathione dehydrogenase / alcohol dehydrogenase: adhB; alcohol dehydrogenase, propanol-preferring: adhA.
(2-Naphthyl)methanol <=> 2-Naphthaldehyde. (2-Naphthyl)methanol + NAD+ <=> 2-Naphthaldehyde + NADH + H+ (R06927, EC 1.1.1.1). Catalysed by alcohol dehydrogenase: adhE1, adh; S-(hydroxymethyl)glutathione dehydrogenase / alcohol dehydrogenase: adhB; alcohol dehydrogenase, propanol-preferring: adhA.
2-Phenylacetamide <=> Phenylacetic acid. 2-Phenylacetamide + H2O <=> Phenylacetic acid + Ammonia (R02540, EC 3.5.1.4). Catalysed by amidase: amiB2, amiA2, amiC, MCAN_31901, amiD.
beta-1,2,3,4,5,6-Hexachlorocyclohexane <=> beta-2,3,4,5,6-Pentachlorocyclohexanol. beta-1,2,3,4,5,6-Hexachlorocyclohexane + H2O <=> beta-2,3,4,5,6-Pentachlorocyclohexanol + Hydrochloric acid (R07669, EC 3.8.1.5). Catalysed by haloalkane dehalogenase: MCAN_18481, MCAN_23221, dhaA.
beta-2,3,4,5,6-Pentachlorocyclohexanol <=> beta-2,3,5,6-Tetrachloro-1,4-cyclohexanediol. beta-2,3,4,5,6-Pentachlorocyclohexanol + H2O <=> beta-2,3,5,6-Tetrachloro-1,4-cyclohexanediol + Hydrochloric acid (R07670, EC 3.8.1.5). Catalysed by haloalkane dehalogenase: MCAN_18481, MCAN_23221, dhaA.
Benzamide <=> Benzoate. Benzamide + H2O <=> Benzoate + Ammonia (R05590, EC 3.5.1.4). Catalysed by amidase: amiB2, amiA2, amiC, MCAN_31901, amiD.
2,4-Diamino-6-nitrotoluene <=> 4-Acetamido-2-amino-6-nitrotoluene. 2,4-Diamino-6-nitrotoluene + Acetyl-CoA <=> 4-Acetamido-2-amino-6-nitrotoluene + CoA (R08036, EC 2.3.1.5). Catalysed by arylamine N-acetyltransferase: nat (MCAN_35771).
5-Fluoromuconolactone <=> 2-Maleylacetate. 5-Fluoromuconolactone + H2O <=> 2-Maleylacetate + Hydrofluoric acid (R08120, EC 3.1.1.45). Catalysed by carboxymethylenebutenolidase: MCAN_20771, MCAN_27931.
4-Fluoromuconolactone <=> 2-Maleylacetate. 4-Fluoromuconolactone + H2O <=> 2-Maleylacetate + Hydrofluoric acid (R08121, EC 3.1.1.45). Catalysed by carboxymethylenebutenolidase: MCAN_20771, MCAN_27931.
2,3,5-Trichlorodienelactone <=> 2,3,5-Trichloromaleylacetate. 2,3,5-Trichlorodienelactone + H2O <=> 2,3,5-Trichloromaleylacetate (R09136, EC 3.1.1.45). Catalysed by carboxymethylenebutenolidase: MCAN_20771, MCAN_27931.
3-Chloro-2-methyldienelactone <=> 3-Chloro-2-methylmaleylacetate. 3-Chloro-2-methyldienelactone + H2O <=> 3-Chloro-2-methylmaleylacetate (R09220, EC 3.1.1.45). Catalysed by carboxymethylenebutenolidase: MCAN_20771, MCAN_27931.
2-Chloro-5-methyl-cis-dienelactone <=> 2-Chloro-5-methylmaleylacetate. 2-Chloro-5-methyl-cis-dienelactone + H2O <=> 2-Chloro-5-methylmaleylacetate (R09222, EC 3.1.1.45). Catalysed by carboxymethylenebutenolidase: MCAN_20771, MCAN_27931.
(S)-Limonene <=> (4S)-Limonene-1,2-epoxide. (S)-Limonene + NADH + H+ + Oxygen <=> (4S)-Limonene-1,2-epoxide + NAD+ + H2O (R09385, EC 1.14.13.107). Catalysed by limonene 1,2-monooxygenase: MCAN_36301.
(4S)-Limonene-1,2-epoxide <=> (1R,2R,4S)-Limonene-1,2-diol. (4S)-Limonene-1,2-epoxide + H2O <=> (1R,2R,4S)-Limonene-1,2-diol (R09387, EC 3.3.2.8). Catalysed by limonene-1,2-epoxide hydrolase: MCAN_27671.
(S)-Limonene <=> (4S)-Limonene-1,2-epoxide. (S)-Limonene + NADPH + Oxygen + H+ <=> (4S)-Limonene-1,2-epoxide + NADP+ + H2O (R09389, EC 1.14.13.107). Catalysed by limonene 1,2-monooxygenase: MCAN_36301.
(R)-Limonene <=> Limonene-1,2-epoxide. (R)-Limonene + NADPH + Oxygen + H+ <=> Limonene-1,2-epoxide + NADP+ + H2O (R09393, EC 1.14.13.107). Catalysed by limonene 1,2-monooxygenase: MCAN_36301.
Cholesterol <=> Cholest-4-en-3-one. Cholesterol + NAD+ <=> Cholest-4-en-3-one + NADH + H+ (R09920, EC 1.1.1.145, 5.3.3.1). Catalysed by 3beta-hydroxy-Delta5-steroid dehydrogenase / steroid Delta-isomerase: MCAN_11161.
5-Androstene-3,17-dione <=> Androstenedione (R09955, EC 5.3.3.1). Catalysed by steroid Delta-isomerase: MCAN_07641.
3,24-Dioxocholest-4-en-26-oyl-CoA <=> 3-Oxochol-4-en-24-oyl-CoA. 3,24-Dioxocholest-4-en-26-oyl-CoA + CoA <=> 3-Oxochol-4-en-24-oyl-CoA + Propanoyl-CoA (R13467, EC 2.3.1.16). Catalysed by acetyl-CoA acyltransferase: fadA5, fadA6, ltp1.
3-Oxochol-4-en-24-oyl-CoA <=> 3-Oxochol-4,22-dien-24-oyl-CoA. 3-Oxochol-4-en-24-oyl-CoA + Acceptor <=> 3-Oxochol-4,22-dien-24-oyl-CoA + Reduced acceptor (R13468, EC 1.3.99.-). Catalysed by 3-oxochol-4-en-24-oyl-CoA dehydrogenase: fadE34 (MCAN_35861).
3,22-Dioxochol-4-en-24-oyl-CoA <=> 3-Oxopregnene-20-carboxyl-CoA. 3,22-Dioxochol-4-en-24-oyl-CoA + CoA <=> 3-Oxopregnene-20-carboxyl-CoA + Acetyl-CoA (R13471, EC 2.3.1.16). Catalysed by acetyl-CoA acyltransferase: fadA5, fadA6, ltp1.
17-Hydroxy-3-oxo-4-pregnene-20-carboxyl-CoA <=> Androstenedione. 17-Hydroxy-3-oxo-4-pregnene-20-carboxyl-CoA <=> Androstenedione + Propanoyl-CoA (R13474, EC 4.1.3.-). Catalysed by 17-hydroxy-3-oxo-4-pregnene-20-carboxyl-CoA lyase: ltp2 (MCAN_35511).
3-[(3aS,4S,5R,7aS)-5-Hydroxy-7a-methyl-1-oxooctahydro-1H-inden-4-yl]-3-oxopropanoyl-CoA <=> (3aS,4S,5R,7aS)-5-Hydroxy-7a-methyl-1-oxooctahydro-1H-indene-4-carboxyl-CoA + Acetyl-CoA. 3-[(3aS,4S,5R,7aS)-5-Hydroxy-7a-methyl-1-oxooctahydro-1H-inden-4-yl]-3-oxopropanoyl-CoA + CoA <=> (3aS,4S,5R,7aS)-5-Hydroxy-7a-methyl-1-oxooctahydro-1H-indene-4-carboxyl-CoA + Acetyl-CoA (R13479, EC 2.3.1.16). Catalysed by acetyl-CoA acyltransferase: fadA5, fadA6, ltp1.
(3R)-2-(2-carboxyethyl)-3-methyl-6-oxocyclohex-1-ene-1-carboxyl-CoA <=> 9-Carboxy-6-methyl-3,7-dioxononanoyl-CoA. (3R)-2-(2-carboxyethyl)-3-methyl-6-oxocyclohex-1-ene-1-carboxyl-CoA + H2O <=> 9-Carboxy-6-methyl-3,7-dioxononanoyl-CoA (R13482, EC 4.1.-.-). Catalysed by COCHEA-CoA hydrolase beta subunit: MCAN_35631.
9-Carboxy-6-methyl-3,7-dioxononanoyl-CoA <=> 7-Carboxy-4-methyl-5-oxoheptanoyl-CoA. 9-Carboxy-6-methyl-3,7-dioxononanoyl-CoA + CoA <=> 7-Carboxy-4-methyl-5-oxoheptanoyl-CoA + Acetyl-CoA (R13483, EC 2.3.1.16). Catalysed by acetyl-CoA acyltransferase: fadA5, fadA6, ltp1.

[Other genes on the map]
far (MCAN_08571): putative fatty-acid-CoA racemase FAR [K01796; EC 5.1.99.4]
mcr (MCAN_11551): putative alpha-methylacyl-CoA racemase MCR (2-methylacyl-CoA racemase) (2-arylpropionyl-CoA epimerase) [K01796; EC 5.1.99.4]
fadE28 (MCAN_35551): 3-oxo-4-pregnene-20-carboxyl-CoA dehydrogenase alpha subunit [K22821; EC 1.3.99.-]
fadE29 (MCAN_35541): 3-oxo-4-pregnene-20-carboxyl-CoA dehydrogenase beta subunit [K22822; EC 1.3.99.-]
fadE33 (MCAN_35751): 5OH-HIP-CoA dehydrogenase [K28221; EC 1.3.99.-]
MCAN_35591: putative short-chain type dehydrogenase/reductase [K28225; EC 1.1.-.-]
echA20 (MCAN_35611): HIEC-CoA hydrolase [K28227; EC 4.1.-.-]
fadE31 (MCAN_35731): acyl-CoA dehydrogenase [K28230; EC 1.3.99.-]
echA13 (MCAN_19521): enoyl-CoA hydratase [K28232; EC 4.2.1.-]

Name of this pathway: Microbial metabolism in diverse environments - Mycobacterium canettii CIPT 140010059
KEGG pathway mce01120

[Modules complete in this genome]
Pentose phosphate pathway (Pentose phosphate cycle) (M00004)
Pentose phosphate pathway, oxidative phase, glucose-6P => ribulose-5P (M00006)
Pentose phosphate pathway, non-oxidative phase, fructose-6P => ribose-5P (M00007)
Assimilatory sulfate reduction, sulfate => H2S (M00176)
Dissimilatory nitrate reduction, nitrate => ammonia (M00530)
Phosphate acetyltransferase-acetate kinase pathway, acetyl-CoA => acetate (M00579)
